GCA_000024945.1 (dienerlab/2026_strain_course): siroheme biosynthesis
Organism: an organism or community that the file does not name
3 reactions and 1 gene.

1. S-Adenosyl-L-methionine:uroporphyrin-III C-methyltransferase, EC 2.1.1.107
   2 S-Adenosyl-L-methionine + UroporphyrinogenIII ⇌ H+ + 2 S-Adenosyl-homocysteine + Precorrin 2  (cytosol)
   Genes: CP001820_1_1425

2. S-adenosyl-L-methionine:uroporphyrinogen-III C-methyltransferase, EC 2.1.1.107
   S-Adenosyl-L-methionine + UroporphyrinogenIII ⇌ H+ + S-Adenosyl-homocysteine + Precorrin 1  (cytosol)
   Genes: CP001820_1_1425

3. S-adenosyl-L-methionine:precorrin-1 C-methyltransferase, EC 2.1.1.107
   S-Adenosyl-L-methionine + Precorrin 1 ⇌ S-Adenosyl-homocysteine + Precorrin 2  (cytosol)
   Genes: CP001820_1_1425